One subsystem of KBase model GCF_000319575.2, a genome-scale metabolic model of Spiribacter salinus M19-40: 3 reactions and 3 genes.
The model file names no subsystems; reactions are grouped by the subsystem or pathway that their identifiers have in BiGG, VMH, KEGG or MetaCyc, so a group may be only a fragment of its pathway.

1. Glycolate oxidase
   Glycolate + Ubiquinone-8 <=> Glyoxalate + Ubiquinol-8  (cytosol)
   Genes: SPISAL_RS05330 and SPISAL_RS05325 and SPISAL_RS05335

2. Glycolate oxidase
   Glycolate + Menaquinone 8 => Glyoxalate + Menaquinol 8  (cytosol)
   Genes: SPISAL_RS05330 and SPISAL_RS05325 and SPISAL_RS05335

3. Glycolate oxidase
   Glycolate + 2-Demethylmenaquinone 8 => Glyoxalate + 2-Demethylmenaquinol 8  (cytosol)
   Genes: SPISAL_RS05330 and SPISAL_RS05325 and SPISAL_RS05335

Subsystem: Alternate Carbon Metabolism